# Cardiolipin Biosynthesis CL(i-13:0/i-19:0/i-14:0/a-13:0) (SMP0059324, PW060263)

Organism: Homo sapiens
Category: Disease

## Summary
Cardiolipin (CL) is an important component of the inner mitochondrial membrane where it constitutes about 20% of the total lipid composition. It is essential for the optimal function of numerous enzymes that are involved in mitochondrial energy metabolism. (Wikipedia) Cardiolipin biosynthesis occurs mainly in the mitochondria, but there also exists an alternative synthesis route for CDP-diacylglycerol that takes place in the endoplasmic reticulum. This second route may supplement this pathway. All membrane-localized enzymes are coloured dark green in the image. First, dihydroxyacetone phosphate (or glycerone phosphate) from glycolysis is used by the cytosolic enzyme glycerol-3-phosphate dehydrogenase [NAD(+)] to synthesize sn-glycerol 3-phosphate. Second, the mitochondrial outer membrane enzyme glycerol-3-phosphate acyltransferase esterifies an acyl-group to the sn-1 position of sn-glycerol 3-phosphate to form 1-acyl-sn-glycerol 3-phosphate (lysophosphatidic acid or LPA). Third, the enzyme 1-acyl-sn-glycerol-3-phosphate acyltransferase converts LPA into phosphatidic acid (PA or 1,2-diacyl-sn-glycerol 3-phosphate) by esterifying an acyl-group to the sn-2 position of the glycerol backbone. PA is then transferred to the inner mitochondrial membrane to continue cardiolipin synthesis. Fourth, magnesium-dependent phosphatidate cytidylyltransferase catalyzes the conversion of PA into CDP-diacylglycerol. Fifth, CDP-diacylglycerol--glycerol-3-phosphate 3-phosphatidyltransferase synthesizes phosphatidylglycerophosphate (PGP). Sixth, phosphatidylglycerophosphatase and protein-tyrosine phosphatase dephosphorylates PGP to form phosphatidylglycerol (PG). Last, cardiolipin synthase catalyzes the synthesis of cardiolipin by transferring a phosphatidyl group from a second CDP-diacylglycerol to PG. It requires a divalent metal cation cofactor. Newly synthesized cardiolipins undergo remodeling, a process carried out by the enzyme tafazzin. A mutated tafazzin gene disrupts this post-synthetic remodeling and causes Barth syndrome (BTHS), an X-linked human disease (PMID: 16973164). BTHS patients seem to lack acyl specificity and consequently, many potential cardiolipin species can exist (PMID: 16226238).

## Reactions
1. NADH + Dihydroxyacetone phosphate + Hydrogen Ion => NAD + Glycerol 3-phosphate; enzyme: Glycerol-3-phosphate dehydrogenase [NAD(+)], cytoplasmic (GPD1)
2. Isotridecanoyl-CoA + Glycerol 3-phosphate => Coenzyme A + LPA(i-13:0/0:0); enzyme: Glycerol-3-phosphate acyltransferase 1, mitochondrial (GPAM)
3. LPA(i-13:0/0:0) + Isononadecanoyl-CoA => Coenzyme A + PA(i-13:0/i-19:0); enzyme: 1-acyl-sn-glycerol-3-phosphate acyltransferase epsilon (AGPAT5)
4. Cytidine triphosphate + PA(i-13:0/i-19:0) => CDP-DG(i-13:0/i-19:0) + Pyrophosphate; enzyme: Phosphatidate cytidylyltransferase 2 (CDS2); EC 2.7.7.41
5. CDP-DG(i-13:0/i-19:0) + Glycerol 3-phosphate => PGP(i-13:0/i-19:0) + Cytidine monophosphate; enzyme: CDP-diacylglycerol--glycerol-3-phosphate 3-phosphatidyltransferase, mitochondrial (PGS1); EC 2.7.8.5
6. PGP(i-13:0/i-19:0) + Water => PG(i-13:0/i-19:0) + Phosphate; enzyme: Phosphatidylglycerophosphatase and protein-tyrosine phosphatase 1 (PTPMT1)
7. CDP-DG(i-14:0/a-13:0) + PG(i-13:0/i-19:0) => Cytidine monophosphate + CL(i-13:0/i-19:0/i-14:0/a-13:0); enzyme: Cardiolipin synthase (CRLS1)

## Linked pathways
Glycolysis via Dihydroxyacetone phosphate

## Proteins
Phosphatidate cytidylyltransferase 2 (CDS2, O95674); Cardiolipin synthase (CRLS1, Q9UJA2); CDP-diacylglycerol--glycerol-3-phosphate 3-phosphatidyltransferase, mitochondrial (PGS1, Q32NB8); Glycerol-3-phosphate acyltransferase 1, mitochondrial (GPAM, Q9HCL2); Glycerol-3-phosphate dehydrogenase [NAD(+)], cytoplasmic (GPD1, P21695); Phosphatidylglycerophosphatase and protein-tyrosine phosphatase 1 (PTPMT1, Q8WUK0); 1-acyl-sn-glycerol-3-phosphate acyltransferase epsilon (AGPAT5, Q9NUQ2)

## Metabolites
CDP-DG(i-13:0/i-19:0); CDP-DG(i-14:0/a-13:0); CL(i-13:0/i-19:0/i-14:0/a-13:0); Coenzyme A; Cytidine monophosphate; Cytidine triphosphate; Dihydroxyacetone phosphate; Glycerol 3-phosphate; Hydrogen Ion; Isononadecanoyl-CoA; Isotridecanoyl-CoA; LPA(i-13:0/0:0); NAD; NADH; PA(i-13:0/i-19:0); PG(i-13:0/i-19:0); PGP(i-13:0/i-19:0); Phosphate; Pyrophosphate; Water

## References
PMID 16678169, PMID 21173190, PMID 22409430, PMID 18238778, PMID 16460752, PMID 24549054, PMID 7772607, PMID 14702039, PMID 17974005